One subsystem of blankName (saracardoso/Metabolic_Models), a genome-scale metabolic model of Homo sapiens: 10 reactions and 3 genes.

1. 3- (4-Hydroxyphenyl-)Lactate Formation
   4-hydroxyphenylpyruvate + H+ + NADH → NAD+ + 4-hydroxyphenyllactate  (mitochondria)
   Evidence: PMID 11583838, 12232327
   MetaNetX MNXR94842 Closed in the default model.

2. 4-Hydroxycinnamate Formation
   4-hydroxyphenyllactate → H2O + 4-coumarate  (mitochondria)
   Evidence: PMID 11583838, 12232327
   MetaNetX MNXR104661 Closed in the default model.

3. P-Coumaroyl Coenzyme A Formation, EC 6.2.1.12
   ATP + CoA + 4-coumarate → AMP + PPi + 4-coumaroyl-CoA  (mitochondria)
   Evidence: PMID 11583838, 12232327
   MetaNetX MNXR94998 Closed in the default model.

4. 4-Hydroxybenzoyl Coenzyme A Formation
   CoA + H2O + NAD+ + 4-coumaroyl-CoA → acetyl-CoA + H+ + NADH + 4-hydroxybenzoyl-CoA  (mitochondria)
   Evidence: PMID 11583838, 12232327
   MetaNetX MNXR95010 Closed in the default model.

5. 4-Hydroxybenzoate Formation
   H2O + 4-hydroxybenzoyl-CoA → 4-hydroxybenzoate + CoA + H+  (mitochondria)
   Evidence: PMID 11583838, 12232327
   Rhea 11949, 11948; MetaNetX MNXR95011 Closed in the default model.

6. Hydroxylation of 3-Decaprenyl-4-Hydroxybenzoate (NADH)
   3-decaprenyl-4-hydroxybenzoate + H+ + NADH + O2 → 3,4-dihydroxy-5-all-trans-decaprenylbenzoate + H2O + NAD+  (mitochondria)
   Evidence: PMID 11051212
   MetaNetX MNXR94864

7. Ubiquinone Biosynthesis Monooxgenase Coq6
   2-methoxy-6-(all-trans-decaprenyl)phenol + O2 → H2O + 2-Decaprenyl-6-Methoxy-1,4-Benzoquinone  (mitochondria)
   Genes: COQ6
   Evidence: PMID 11051212, 1965190, 7380842
   MetaNetX MNXR96852

8. Ubiquinone Biosynthesis Methyltransferase Coq5
   SAM + 2-Decaprenyl-6-Methoxy-1,4-Benzoquinone → H+ + SAH + 2-Decaprenyl-6-Methoxy-3-Methyl-1,4-Benzoquinone  (mitochondria)
   Evidence: PMID 10777520, 1965190, 7380842
   MetaNetX MNXR96851

9. Ubiquinone Biosynthesis Coq7, EC 3.1.1.1
   H+ + NADPH + O2 + 2-Decaprenyl-6-Methoxy-3-Methyl-1,4-Benzoquinone → H2O + NADP+ + 2-Decaprenyl-5-Hydroxy-6-Methoxy-3-Methyl-1,4-Benzoquinone  (mitochondria)
   Genes: COQ7
   Evidence: PMID 11051212, 1965190, 7380842
   MetaNetX MNXR96853

10. Methyltransferase Coq3
   SAM + 2-Decaprenyl-5-Hydroxy-6-Methoxy-3-Methyl-1,4-Benzoquinone → H+ + SAH + ubiquinone  (mitochondria)
   Genes: COQ3
   Evidence: PMID 10777520, 11051212, 1965190, 7380842
   MetaNetX MNXR96850

Subsystem: Ubiquinone synthesis